A KEGG organism pathway
Organism: Vibrio vulnificus MO6-24/O (Prokaryotes > Bacteria > other Gammaproteobacteria > Vibrio)
Projected from a reference pathway through KEGG orthologs, so not all of it need apply to this organism.
Only part of this genome's gene assignments is listed here.

## Reaction sequence 1 (genes listed for only part of it)
Step 1: GTP => Formamidopyrimidine nucleoside triphosphate. GTP + H2O <=> Formamidopyrimidine nucleoside triphosphate (R00428, EC 3.5.4.16). Catalysed by GTP cyclohydrolase IA: VVMO6_04005.
Step 2: Formamidopyrimidine nucleoside triphosphate => 2,5-Diaminopyrimidine nucleoside triphosphate. Formamidopyrimidine nucleoside triphosphate + H2O <=> 2,5-Diaminopyrimidine nucleoside triphosphate + Formate (R05046, EC 3.5.4.16). Catalysed by GTP cyclohydrolase IA: VVMO6_04005.
Step 3: 2,5-Diaminopyrimidine nucleoside triphosphate <=> 2,5-Diamino-6-(5'-triphosphoryl-3',4'-trihydroxy-2'-oxopentyl)-amino-4-oxopyrimidine (R05048, EC 3.5.4.16). Catalysed by GTP cyclohydrolase IA: VVMO6_04005.
Step 4: 2,5-Diamino-6-(5'-triphosphoryl-3',4'-trihydroxy-2'-oxopentyl)-amino-4-oxopyrimidine => 7,8-Dihydroneopterin 3'-triphosphate. 7,8-Dihydroneopterin 3'-triphosphate + H2O <=> 2,5-Diamino-6-(5'-triphosphoryl-3',4'-trihydroxy-2'-oxopentyl)-amino-4-oxopyrimidine (R04639, EC 3.5.4.16). Catalysed by GTP cyclohydrolase IA: VVMO6_04005.
Step 5: 7,8-Dihydroneopterin 3'-triphosphate => Dihydroneopterin phosphate. 7,8-Dihydroneopterin 3'-triphosphate + H2O <=> Dihydroneopterin phosphate + Diphosphate (R04638, EC 3.6.1.67). Catalysed by dihydroneopterin triphosphate diphosphatase: VVMO6_03603.
Step 6: Dihydroneopterin phosphate => 7,8-Dihydroneopterin. Reaction R04621.
- Alternative to steps 5-6: 7,8-Dihydroneopterin 3'-triphosphate => 7,8-Dihydroneopterin. 7,8-Dihydroneopterin 3'-triphosphate + 3 H2O <=> 7,8-Dihydroneopterin + 3 Orthophosphate (R04620, EC 3.1.3.1). Catalysed by alkaline phosphatase: VVMO6_00899.
Step 7: 7,8-Dihydroneopterin => 6-(Hydroxymethyl)-7,8-dihydropterin. 7,8-Dihydroneopterin <=> Glycolaldehyde + 6-(Hydroxymethyl)-7,8-dihydropterin (R03504, EC 4.1.2.25). Catalysed by 7,8-dihydroneopterin aldolase/epimerase/oxygenase: VVMO6_02622.
Step 8: 6-(Hydroxymethyl)-7,8-dihydropterin => 6-Hydroxymethyl-7,8-dihydropterin diphosphate. ATP + 6-(Hydroxymethyl)-7,8-dihydropterin <=> AMP + 6-Hydroxymethyl-7,8-dihydropterin diphosphate (R03503, EC 2.7.6.3). Catalysed by 2-amino-4-hydroxy-6-hydroxymethyldihydropteridine diphosphokinase: VVMO6_00543, VVMO6_02621.
Step 9: From the product of step 7: 6-(Hydroxymethyl)-7,8-dihydropterin => Dihydropteroate. 6-(Hydroxymethyl)-7,8-dihydropterin + 4-Aminobenzoate <=> Dihydropteroate + H2O (R03066, EC 2.5.1.15). Catalysed by dihydropteroate synthase: VVMO6_00589.
Step 10: From the product of step 8: 6-Hydroxymethyl-7,8-dihydropterin diphosphate => Dihydropteroate. 6-Hydroxymethyl-7,8-dihydropterin diphosphate + 4-Aminobenzoate <=> Diphosphate + Dihydropteroate (R03067, EC 2.5.1.15). Catalysed by dihydropteroate synthase: VVMO6_00589.
Step 11: Dihydropteroate => Dihydrofolate. ATP + Dihydropteroate + L-Glutamate <=> ADP + Orthophosphate + Dihydrofolate (R02237, EC 6.3.2.12, 6.3.2.17). Catalysed by dihydrofolate synthase / folylpolyglutamate synthase: VVMO6_00876.
Step 12: Dihydrofolate <=> Tetrahydrofolate. Tetrahydrofolate + NAD+ <=> Dihydrofolate + NADH + H+ (R00936, EC 1.5.1.3). Catalysed by dihydrofolate reductase: VVMO6_02662. Alternatively: Tetrahydrofolate + NADP+ <=> Dihydrofolate + NADPH + H+ (R00939, EC 1.5.1.3). Catalysed by dihydrofolate reductase: VVMO6_02662.

## Reaction sequence 2
Step 1: GTP => Formamidopyrimidine nucleoside triphosphate. Reaction R00428 (VVMO6_04005), as in step 1 of reaction sequence 1.
Step 2: Formamidopyrimidine nucleoside triphosphate => 2,5-Diaminopyrimidine nucleoside triphosphate. Reaction R05046 (VVMO6_04005), as in step 2 of reaction sequence 1.
Step 3: 2,5-Diaminopyrimidine nucleoside triphosphate => 2,5-Diamino-6-(5'-triphosphoryl-3',4'-trihydroxy-2'-oxopentyl)-amino-4-oxopyrimidine. Reaction R05048 (VVMO6_04005), as in step 3 of reaction sequence 1.
Step 4: 2,5-Diamino-6-(5'-triphosphoryl-3',4'-trihydroxy-2'-oxopentyl)-amino-4-oxopyrimidine => 7,8-Dihydroneopterin 3'-triphosphate. Reaction R04639 (VVMO6_04005), as in step 4 of reaction sequence 1.
Step 5: 7,8-Dihydroneopterin 3'-triphosphate => 6-Carboxy-5,6,7,8-tetrahydropterin. 7,8-Dihydroneopterin 3'-triphosphate + H2O <=> 6-Carboxy-5,6,7,8-tetrahydropterin + Acetaldehyde + Triphosphate (R09959, EC 4.1.2.50). Catalysed by 6-pyruvoyltetrahydropterin/6-carboxytetrahydropterin synthase: VVMO6_01130.
Step 6: 6-Carboxy-5,6,7,8-tetrahydropterin => 7-Carboxy-7-carbaguanine. 6-Carboxy-5,6,7,8-tetrahydropterin <=> 7-Carboxy-7-carbaguanine + Ammonia (R10002, EC 4.3.99.3). Catalysed by 7-carboxy-7-deazaguanine synthase: VVMO6_01679.
Step 7: 7-Carboxy-7-carbaguanine => 7-Cyano-7-carbaguanine. 2 ATP + Ammonia + 7-Carboxy-7-carbaguanine <=> 2 AMP + 2 Diphosphate + 7-Cyano-7-carbaguanine (R09978, EC 6.3.4.20). Catalysed by 7-cyano-7-deazaguanine synthase: VVMO6_01678.
Step 8: 7-Cyano-7-carbaguanine => 7-Aminomethyl-7-carbaguanine. 7-Aminomethyl-7-carbaguanine + 2 NADP+ <=> 7-Cyano-7-carbaguanine + 2 NADPH + 2 H+ (R07605, EC 1.7.1.13). Catalysed by 7-cyano-7-deazaguanine reductase: VVMO6_02335.

## Reaction sequence 3
Step 1: GTP => (8S)-3',8-Cyclo-7,8-dihydroguanosine 5'-triphosphate. GTP + S-Adenosyl-L-methionine + Reduced acceptor <=> (8S)-3',8-Cyclo-7,8-dihydroguanosine 5'-triphosphate + 5'-Deoxyadenosine + L-Methionine + Acceptor (R09394, EC 4.1.99.22). Catalysed by GTP 3',8-cyclase: VVMO6_02020.
Step 2: (8S)-3',8-Cyclo-7,8-dihydroguanosine 5'-triphosphate => Precursor Z. (8S)-3',8-Cyclo-7,8-dihydroguanosine 5'-triphosphate + H2O <=> Precursor Z + Diphosphate (R11372, EC 4.6.1.17). Catalysed by cyclic pyranopterin monophosphate synthase: VVMO6_02018.
Step 3: Precursor Z => Molybdopterin. Precursor Z + 2 Thiocarboxy-[sulfur-carrier protein] <=> Molybdopterin + 2 Sulfur-carrier protein (R09395, EC 2.8.1.12). Catalysed by molybdopterin synthase catalytic subunit: VVMO6_02016.
Step 4: Molybdopterin => Adenylated molybdopterin. ATP + Molybdopterin <=> Diphosphate + Adenylated molybdopterin (R09726, EC 2.7.7.75). Catalysed by molybdopterin adenylyltransferase: VVMO6_02019.
Step 5: Adenylated molybdopterin => Molybdoenzyme molybdenum cofactor. Adenylated molybdopterin + Molybdate <=> Molybdoenzyme molybdenum cofactor + AMP + H2O (R09735, EC 2.10.1.1). Catalysed by molybdopterin molybdotransferase: VVMO6_01478, VVMO6_04006.

## Further reactions
- GTP => 2,5-Diamino-6-(5-phospho-D-ribosylamino)pyrimidin-4(3H)-one. GTP + 4 H2O <=> Formate + 2,5-Diamino-6-(5-phospho-D-ribosylamino)pyrimidin-4(3H)-one + 2 Orthophosphate (R00425, EC 3.5.4.25). Catalysed by GTP cyclohydrolase II: VVMO6_01108, VVMO6_02987; 3,4-dihydroxy 2-butanone 4-phosphate synthase / GTP cyclohydrolase II: VVMO6_02358.
- 7,8-Dihydroneopterin 3'-triphosphate => 6-Pyruvoyltetrahydropterin. 7,8-Dihydroneopterin 3'-triphosphate <=> 6-Pyruvoyltetrahydropterin + Triphosphate (R04286, EC 4.2.3.12). Catalysed by 6-pyruvoyltetrahydropterin/6-carboxytetrahydropterin synthase: VVMO6_01130.
- 7,8-Dihydroneopterin => 7,8-Dihydroxanthopterin. 7,8-Dihydroneopterin + Oxygen <=> 7,8-Dihydroxanthopterin + Formate + Glycolaldehyde (R11037, EC 1.13.11.81). Catalysed by 7,8-dihydroneopterin aldolase/epimerase/oxygenase: VVMO6_02622.
- 7,8-Dihydroneopterin <=> 7,8-Dihydromonapterin (R11073, EC 5.1.99.8). Catalysed by 7,8-dihydroneopterin aldolase/epimerase/oxygenase: VVMO6_02622.
- Dihydrofolate <=> Folate. Dihydrofolate + NAD+ <=> Folate + NADH + H+ (R02235, EC 1.5.1.3). Catalysed by dihydrofolate reductase: VVMO6_02662.
- Folate => Tetrahydrofolate. Tetrahydrofolate + 2 NAD+ <=> Folate + 2 NADH + 2 H+ (R00937, EC 1.5.1.3). Catalysed by dihydrofolate reductase: VVMO6_02662.
- Tetrahydrofolate <=> THF-L-glutamate. ATP + Tetrahydrofolate + L-Glutamate <=> ADP + Orthophosphate + THF-L-glutamate (R00942, EC 6.3.2.17). Catalysed by dihydrofolate synthase / folylpolyglutamate synthase: VVMO6_00876.
- Folate => Tetrahydrofolate. Tetrahydrofolate + 2 NADP+ <=> Folate + 2 NADPH + 2 H+ (R00940, EC 1.5.1.3). Catalysed by dihydrofolate reductase: VVMO6_02662.
- Dihydrofolate <=> Folate. Dihydrofolate + NADP+ <=> Folate + NADPH + H+ (R02236, EC 1.5.1.3). Catalysed by dihydrofolate reductase: VVMO6_02662.
- Tetrahydrobiopterin => 4a-Hydroxytetrahydrobiopterin. L-Phenylalanine + Tetrahydrobiopterin + Oxygen <=> L-Tyrosine + 4a-Hydroxytetrahydrobiopterin (R07211, EC 1.14.16.1). Catalysed by phenylalanine-4-hydroxylase: VVMO6_03925.
- 4a-Hydroxytetrahydrobiopterin => Dihydrobiopterin. 4a-Hydroxytetrahydrobiopterin <=> Dihydrobiopterin + H2O (R04734, EC 4.2.1.96). Catalysed by 4a-hydroxytetrahydrobiopterin dehydratase: VVMO6_03924.
- 7,8-Dihydrobiopterin => Tetrahydrobiopterin. Tetrahydrobiopterin + NADP+ <=> 7,8-Dihydrobiopterin + NADPH + H+ (R11765, EC 1.5.1.3). Catalysed by dihydrofolate reductase: VVMO6_02662.
- Molybdoenzyme molybdenum cofactor => Guanylyl molybdenum cofactor. Molybdoenzyme molybdenum cofactor + GTP <=> Guanylyl molybdenum cofactor + Diphosphate (R11581, EC 2.7.7.77). Catalysed by molybdenum cofactor guanylyltransferase: VVMO6_01479.
- Chorismate => 4-Amino-4-deoxychorismate. Chorismate + L-Glutamine <=> 4-Amino-4-deoxychorismate + L-Glutamate (R01716, EC 2.6.1.85). Catalysed by para-aminobenzoate synthetase component II: VVMO6_00257; para-aminobenzoate synthetase component I: VVMO6_01139.
- 4-Amino-4-deoxychorismate => 4-Aminobenzoate. 4-Amino-4-deoxychorismate <=> 4-Aminobenzoate + Pyruvate (R05553, EC 4.1.3.38). Catalysed by 4-amino-4-deoxychorismate lyase: VVMO6_01939.
- THF-polyglutamate <=> THF-polyglutamate. ATP + THF-polyglutamate(n) + L-Glutamate <=> ADP + Orthophosphate + THF-polyglutamate(n+1) (R04241, EC 6.3.2.17). Catalysed by dihydrofolate synthase / folylpolyglutamate synthase: VVMO6_00876.

This pathway is Folate biosynthesis - Vibrio vulnificus MO6-24/O.
KEGG pathway vvm00790
Class: Metabolism > Metabolism of cofactors and vitamins

## Modules complete in this genome
- Tetrahydrofolate biosynthesis, GTP => THF (M00126)
- Molybdenum cofactor biosynthesis, GTP => molybdenum cofactor (M00880)
- PreQ1 biosynthesis, GTP => 7-Aminomethyl-7-deazaguanine (M00988)
